One subsystem of 1639.993 (emmamglass/PATHGENN), a genome-scale metabolic model of Listeria monocytogenes: 28 reactions and 40 genes.
The model file names no subsystems; reactions are grouped by the subsystem or pathway that their identifiers have in BiGG, VMH, KEGG or MetaCyc, so a group may be only a fragment of its pathway.
Gene identifiers with a prefix, such as lmn:LM5578_2169, appear to be sequence matches in KEGG and can belong to other species.

1. Creatinine amidohydrolase, EC 3.5.2.10
   Creatinine + H2O <=> Creatine  (cytosol)
   Genes: lmn:LM5578_2169 or lmo:lmo2647 or crs:FQB35_12790

2. ATP:creatine N-phosphotransferase, EC 2.7.3.2
   ATP + Creatine <=> Phosphocreatine + ADP + H+  (cytosol)
   Genes: opr:Ocepr_1794

3. Urea-1-carboxylate amidohydrolase, EC 3.5.1.54
   Allophanate + H2O + 3 H+ => 2 CO2 + 2 NH3  (cytosol)
   Genes: ndp:E2C04_14660

4. HPROa, EC 1.5.1.2
   trans-4-Hydroxy-L-proline + NAD <=> 3-Hydroxy-L-1-pyrroline-5-carboxylate + NADH + 2 H+  (cytosol)
   Genes: lmo:lmo1387 or lmo:lmo0396 or fpla:A4U99_07255

5. L-hydroxyproline dehydrogenase (NADP), EC 1.5.1.2
   NADP + trans-4-Hydroxy-L-proline <=> NADPH + 2 H+ + 3-Hydroxy-L-1-pyrroline-5-carboxylate  (cytosol)
   Genes: lmo:lmo1387 or lmo:lmo0396 or fpla:A4U99_07255

6. ARGININE-DEIMINASE-RXN, EC 3.5.3.6
   H2O + L-Arginine => Citrulline + NH3  (cytosol)
   Genes: lmoc:LMOSLCC5850_0043

7. Creatinine iminohydrolase, EC 3.5.4.1, 3.5.4.21
   H2O + H+ + Creatinine <=> N-Methylhydantoin + NH3  (cytosol)
   Genes: sfa:Sfla_2548

8. N-Methylimidazolidine-2,4-dione amidohydrolase (ATP-hydrolysing), EC 3.5.2.14
   2 H2O + ATP + N-Methylhydantoin => N-Carbamoylsarcosine + ADP + Phosphate + 2 H+  (cytosol)
   Genes: osg:BST96_03970

9. Acetyl-Coa:Putrescine N-Acetyltransferase, EC 2.3.1.57
   Putrescine + Acetyl-CoA => N-Acetylputrescine + CoA + H+  (cytosol)
   Genes: cbol:CGC65_18015 or lmn:LM5578_2599 or aarg:Aargi30884_21960 or fnu:FN1057 or lmo:lmo0009 or zpr:ZPR_3595

10. L-erythro-4-Hydroxyglutamate:2-oxoglutarate aminotransferase, EC 2.6.1.1, 2.6.1.23
   (2S,4R)-2-amino-4-hydroxypentanedioate + 2-Oxoglutarate <=> (2R)-2-hydroxy-4-oxopentanedioate + L-Glutamate  (cytosol)
   Genes: pfu:PF0522 or lmn:LM5578_2098

11. 2-N-acetyl-L-ornithine:2-oxoglutarate 5-aminotransferase, EC 2.6.1.11
   N-Acetylornithine + 2-Oxoglutarate <=> L-Glutamate + 2-Acetamido-5-oxopentanoate  (cytosol)
   Genes: lmt:LMRG_01379

12. ATP-L-glutamate 5-phosphotransferase, EC 2.7.2.11
   ATP + L-Glutamate <=> L-Glutamyl 5-phosphate + ADP  (cytosol)
   Genes: lmo:lmo1260

13. Glutamate-5-Semialdehyde Dehydrogenase, Glyoxysome, EC 1.2.1.41
   NADPH + H+ + L-Glutamyl 5-phosphate => L-Glutamate5-semialdehyde + NADP + Phosphate  (cytosol)
   Genes: lmn:LM5578_1397

14. 2-N-acetyl-L-ornithine:L-glutamate N-acetyltransferase, EC 2.3.1.35
   L-Glutamate + N-Acetylornithine <=> Ornithine + N-Acetyl-L-glutamate  (cytosol)
   Genes: lmt:LMRG_01377

15. L-Ornithine Ammonia-Lyase (Cyclizing; L-Proline-Forming), EC 4.3.1.12
   Ornithine => L-Proline + NH3  (cytosol)
   Genes: car:cauri_1343

16. 1-pyrroline-5-carboxylate reductase, EC 1.5.1.2
   L-Proline + NADP <=> 1-Pyrroline-5-carboxylate + NADPH + 2 H+  (cytosol)
   Genes: lmo:lmo1387 or lmo:lmo0396 or fpla:A4U99_07255

17. 1-pyrroline-5-carboxylate reductase, EC 1.5.1.2
   NAD + L-Proline <=> NADH + 2 H+ + 1-Pyrroline-5-carboxylate  (cytosol)
   Genes: lmo:lmo1387 or lmo:lmo0396 or fpla:A4U99_07255

18. Proline Racemase, EC 5.1.1.4
   L-Proline => D-Proline  (cytosol)
   Genes: hdi:HDIA_0807

19. Carbamoyl-phosphate:L-ornithine carbamoyltransferase, EC 2.1.3.3
   Ornithine + Carbamoylphosphate => Phosphate + H+ + Citrulline  (cytosol)
   Genes: lmt:LMRG_01380 or kcr:Kcr_0501

20. ACETYLGLUTKIN-RXN, EC 2.7.2.8
   N-Acetyl-L-glutamate + ATP <=> ADP + n-acetylglutamyl-phosphate  (cytosol)
   Genes: lmt:LMRG_01378

21. N-Acetyl-G-Glutamyl-Phosphate Reductase, Irreversible, Mitochondrial, EC 1.2.1.38
   n-acetylglutamyl-phosphate + NADPH + H+ <=> 2-Acetamido-5-oxopentanoate + NADP + Phosphate  (cytosol)
   Genes: lmo:lmo1591

22. Amino-Acid N-Acetyltransferase, EC 2.3.1.1
   Acetyl-CoA + L-Glutamate => CoA + H+ + N-Acetyl-L-glutamate  (cytosol)
   Genes: lmt:LMRG_01377

23. 4-Guanidinobutanamide amidohydrolase, EC 3.5.1.4
   4-Guanidinobutanamide + H2O => 4-Guanidinobutanoate + NH3  (cytosol)
   Genes: lagg:B0E33_10030 or vei:Veis_0353 or fbt:D770_25305 or lmo:lmo0849 or lmt:LMRG_02147

24. trans-4-Hydroxy-L-proline 2-epimerase, EC 5.1.1.8
   trans-4-Hydroxy-L-proline <=> cis-4-Hydroxy-D-proline  (cytosol)
   Genes: mpc:Mar181_0042

25. D-Aspartate:2-oxoglutarate aminotransferase, EC 2.6.1.21
   D-Aspartate + 4-Hydroxy-2-oxoglutarate <=> 4-Hydroxy-L-glutamate + Oxaloacetate  (cytosol)
   Genes: lmn:LM5578_1766

26. rxn05124, EC 1.4.3.-, 1.4.3.M3
   gamma-L-Glutamylputrescine + H2O + O2 => gamma-glutamyl-gamma-butyraldehyde + NH3 + H2O2  (cytosol)
   Genes: bac:BamMC406_5161

27. ARGDC, EC 4.1.1.19
   L-Arginine + H+ <=> CO2 + Agmatine  (cytosol)
   Genes: spor:SporoP33_09465

28. AGMATINE-DEIMINASE-RXN, EC 3.5.3.12
   Agmatine + H2O => NH3 + N-Carbamoylputrescine  (cytosol)
   Genes: lmo:lmo0040 or lmt:LMRG_02467

Genes: lmn:LM5578_2169, lmo:lmo2647, crs:FQB35_12790, lmo:lmo0040, lmt:LMRG_02467, ndp:E2C04_14660, lmo:lmo1387, lmo:lmo0396, fpla:A4U99_07255, lmo:lmo1591, lmoc:LMOSLCC5850_0043, sfa:Sfla_2548, cbol:CGC65_18015, lmn:LM5578_2599, aarg:Aargi30884_21960, fnu:FN1057, lmo:lmo0009, zpr:ZPR_3595, car:cauri_1343, pfu:PF0522, lmn:LM5578_2098, lagg:B0E33_10030, vei:Veis_0353, fbt:D770_25305, lmo:lmo0849, lmt:LMRG_02147, mpc:Mar181_0042, osg:BST96_03970, lmt:LMRG_01378, lmn:LM5578_1766, lmt:LMRG_01380, kcr:Kcr_0501, opr:Ocepr_1794, lmt:LMRG_01379, lmo:lmo1260, bac:BamMC406_5161, lmt:LMRG_01377, lmn:LM5578_1397, hdi:HDIA_0807, spor:SporoP33_09465

Subsystem: Arginine and proline metabolism